One subsystem of 693988.0 (lanl/friendlyNets), a genome-scale metabolic model of Bilophila sp. 4_1_30: 3 reactions and 1 gene.
The model file names no subsystems; reactions are grouped by the subsystem or pathway that their identifiers have in BiGG, VMH, KEGG or MetaCyc, so a group may be only a fragment of its pathway.

1. L-Isoleucine:2-oxoglutarate aminotransferase, EC 2.6.1.42
   L-Isoleucine + 2-Oxoglutarate <-> 3MOP + L-Glutamate  (cytosol)
   Genes: EGW45392.1

2. L-Valine:2-oxoglutarate aminotransferase, EC 2.6.1.42, 2.6.1.6
   L-Valine + 2-Oxoglutarate <-> L-Glutamate + 3-Methyl-2-oxobutanoate  (cytosol)
   Genes: EGW45392.1

3. L-Leucine:2-oxoglutarate aminotransferase, EC 2.6.1.42, 2.6.1.6, 2.6.1.67
   2-Oxoglutarate + L-Leucine <-> 4MOP + L-Glutamate  (cytosol)
   Genes: EGW45392.1

Subsystem: Valine, leucine and isoleucine degradation